Path2Models BMID000000140984: Retinol metabolism
Organism: Staphylococcus aureus (strain MW2)
2 reactions and 1 gene.
The model assigns no subsystems; reactions are grouped by the KEGG pathway of their KEGG reaction, so a group may be only a fragment of its pathway. Arrows are two-way because the pipeline did not curate directions.

- H(+) + NADH(2-) + retinal <=> all-trans-retinol + NAD(+) in the intracellular. retinol:NAD+ oxidoreductase (EC 1.1.1.1, 1.1.1.105), encoded by MW0568.
- H(+) + retinal + NADPH <=> all-trans-retinol + NADP(+) in the intracellular. retinol: NADP+ oxidoreductase (EC 1.1.1.-, 1.1.1.105, 1.1.1.300), encoded by MW0568.